Path2Models BMID000000142247: Histidine metabolism
Organism: Phaeobacter gallaeciensis (strain 2.10)
14 reactions and 16 genes.
The model assigns no subsystems; reactions are grouped by the KEGG pathway of their KEGG reaction, so a group may be only a fragment of its pathway. Arrows are two-way because the pipeline did not curate directions.

- H(+) + H2O + 4-Imidazolone-5-propanoate <=> H(+) + N-formimidoyl-L-glutamate(1-) in the intracellular. 4-imidazolone-5-propanoate amidohydrolase (EC 3.5.2.7), encoded by PGA2_c34530.
- H2O + N-formimidoyl-L-glutamate(1-) <=> formamide + L-glutamate in the intracellular. N-Formimino-L-glutamate formiminohydrolase (EC 3.5.3.8), encoded by PGA2_c34510.
- 3-(imidazol-4-yl)-2-oxopropyl phosphate(2-) + L-glutamate <=> L-histidinol phosphate(1-) + 2-oxoglutarate in the intracellular. 5-Amino-2-oxopentanoate:2-oxoglutarate aminotransferase (EC 2.6.1.9), encoded by PGA2_c21950 or PGA2_c23240.
- H(+) + D-erythro-1-(imidazol-4-yl)glycerol 3-phosphate(2-) + 5-amino-1-(5-phospho-D-ribosyl)imidazole-4-carboxamide(2-) + L-glutamate <=> 5-[(5-phospho-1-deoxy-D-ribulos-1-ylimino)methylamino]-1-(5-phospho-D-ribosyl)imidazole-4-carboxamide + L-glutamine zwitterion in the intracellular. R04558 (EC 2.4.2.-, 4.1.3.-), encoded by PGA2_c09130 or PGA2_c09210.
- 1-(5-phospho-D-ribosyl)-5-[(5-phospho-D-ribosylamino)methylideneamino]imidazole-4-carboxamide(4-) <=> 5-[(5-phospho-1-deoxy-D-ribulos-1-ylimino)methylamino]-1-(5-phospho-D-ribosyl)imidazole-4-carboxamide in the intracellular. N-(5'-Phospho-D-ribosylformimino)-5-amino-1- (5''-phospho-D-ribosyl)-4-imidazolecarboxamide ketol-isomerase (EC 5.3.1.16), encoded by PGA2_c09160 or PGA2_c17610.
- L-glutamate + 5-formimidoyltetrahydrofolate(2-) <=> N-formimidoyl-L-glutamate(1-) + (6S)-5,6,7,8-tetrahydrofolate in the intracellular. 5-Formiminotetrahydrofolate:L-glutamate N-formiminotransferase (EC 2.1.2.5, 4.3.1.4), encoded by PGA2_c34510.
- H(+) + 4-Imidazolone-5-propanoate <=> H(+) + H2O + trans-urocanate in the intracellular. 4,5-Dihydro-4-oxo-5-imidazolepropanoate hydro-lyase (EC 4.2.1.49), encoded by PGA2_c34500.
- NH4(+) + trans-urocanate <=> L-histidine zwitterion in the intracellular. L-histidine ammonia-lyase (urocanate-forming) (EC 4.3.1.3), encoded by PGA2_c34520.
- H2O + L-histidinal + NAD(+) <=> 2 H(+) + NADH(2-) + L-histidine zwitterion in the intracellular. L-histidinal:NAD+ oxidoreductase (EC 1.1.1.23), encoded by PGA2_c01490.
- H(+) + NADH(2-) + L-histidinal <=> L-histidinol(1+) + NAD(+) in the intracellular. L-Histidinol:NAD+ oxidoreductase (EC 1.1.1.23), encoded by PGA2_c01490.
- ATP + 5-phosphoribosyl diphosphate <=> diphosphate(3-) + 1-(5-phospho-D-ribosyl)-ATP in the intracellular. 1-(5-phospho-D-ribosyl)-ATP:diphosphate phospho-alpha-D-ribosyl-transferase (EC 2.4.2.17), encoded by PGA2_c27780 or PGA2_c27790.
- H(+) + diphosphate(3-) + 1-(5-phosphoribosyl)-5'-AMP <=> 1-(5-phospho-D-ribosyl)-ATP + H2O in the intracellular. Phosphoribosyl-ATP pyrophosphohydrolase (EC 3.6.1.31), encoded by PGA2_c09120.
- 3-(imidazol-4-yl)-2-oxopropyl phosphate(2-) + H2O <=> D-erythro-1-(imidazol-4-yl)glycerol 3-phosphate(2-) in the intracellular. D-erythro-1-(Imidazol-4-yl)glycerol 3-phosphate hydro-lyase (EC 4.2.1.19), encoded by PGA2_c09220.
- 1-(5-phospho-D-ribosyl)-5-[(5-phospho-D-ribosylamino)methylideneamino]imidazole-4-carboxamide(4-) <=> 1-(5-phosphoribosyl)-5'-AMP + H2O in the intracellular. 1-(5-phospho-D-ribosyl)-AMP 1,6-hydrolase (EC 3.5.4.19), encoded by PGA2_c14290.

Genes: PGA2_c34510, PGA2_c34530, PGA2_c34500, PGA2_c34520, PGA2_c27780, PGA2_c27790, PGA2_c01490, PGA2_c21950, PGA2_c23240, PGA2_c09220, PGA2_c09160, PGA2_c17610, PGA2_c14290, PGA2_c09120, PGA2_c09130, PGA2_c09210